Path2Models BMID000000142793: Peptidoglycan biosynthesis
Organism: Propionibacterium acnes C1
14 reactions and 11 genes.
The model assigns no subsystems; reactions are grouped by the KEGG pathway of their KEGG reaction, so a group may be only a fragment of its pathway. Arrows are two-way because the pipeline did not curate directions.

reaction | equation | compartment | EC | gene rule | PMID
UDP-N-acetylmuramoyl-L-alanyl-D-glutamyl-meso-2,6-diaminoheptanedioate:D-alanyl-D-alanine ligase(ADP-forming) | H(+) + UDP-N-acetylmuramoyl-L-alanyl-D-glutamyl-6-carboxy-L-lysyl-D-alanyl-D-alanine + ADP + phosphate <=> UDP-N-acetylmuramoyl-L-alanyl-D-gamma-glutamyl-meso-2,6-diaminoheptanedioate(4-) + ATP + D-alanyl-D-alanine | intracellular | 6.3.2.10, 6.3.2.15 | PAC1_04070 | -
D-alanine:D-alanine ligase (ADP-forming) | H(+) + D-alanyl-D-alanine + ADP + phosphate <=> 2 D-alanine zwitterion + ATP | intracellular | 6.3.2.4 | PAC1_07140 or PAC1_11940 | -
UDP-N-acetylmuramoyl-L-alanyl-D-glutamyl-L-lysine:alanyl-D-alanine ligase (ADP-forming) | H(+) + ADP + UDP-N-acetyl-alpha-D-muramoyl-L-alanyl-gamma-D-glutamyl-L-lysyl-D-alanyl-D-alanine + phosphate <=> ATP + D-alanyl-D-alanine + UDP-N-acetylmuramoyl-L-alanyl-D-gamma-glutamyl-L-lysine(3-) | intracellular | 6.3.2.10 | PAC1_04070 | -
UDP-N-acetylmuramoyl-L-alanyl-D-glutamate:(L)-meso-2,6-diaminoheptanedioate gamma-ligase (ADP-forming) | H(+) + UDP-N-acetylmuramoyl-L-alanyl-D-gamma-glutamyl-meso-2,6-diaminoheptanedioate(4-) + ADP + phosphate <=> ATP + meso-2,6-diaminopimelic acid dizwitterion + UDP-N-acetylmuramoyl-L-alanyl-D-glutamate(4-) | intracellular | 6.3.2.13 | PAC1_04065 | -
UDP-N-acetylmuramoyl-L-alanine:D-glutamate ligase(ADP-forming) | H(+) + ADP + phosphate + UDP-N-acetylmuramoyl-L-alanyl-D-glutamate(4-) <=> UDP-N-acetylmuramoyl-L-alaninate(3-) + ATP + D-glutamate | intracellular | 6.3.2.9 | PAC1_04080 | -
UDP-N-acetylmuramate:L-alanine ligase (ADP-forming) | H(+) + UDP-N-acetylmuramoyl-L-alaninate(3-) + ADP + phosphate <=> ATP + L-alanine zwitterion + UDP-N-acetyl-alpha-D-muramate | intracellular | 6.3.2.8 | PAC1_04095 | -
UDP-N-acetylmuramate:NADP+ oxidoreductase | H(+) + NADH(2-) + UDP-N-acetyl-3-O-(1-carboxylatovinyl)-alpha-D-glucosamine <=> UDP-N-acetyl-alpha-D-muramate + NAD(+) | intracellular | 1.1.1.158 | PAC1_09675 | -
UDP-N-acetylmuramate:NADP+ oxidoreductase | H(+) + UDP-N-acetyl-3-O-(1-carboxylatovinyl)-alpha-D-glucosamine + NADPH <=> NADP(+) + UDP-N-acetyl-alpha-D-muramate | intracellular | 1.1.1.158 | PAC1_09675 | -
undecaprenyl-diphosphate phosphohydrolase | H2O + Undecaprenyl diphosphate <=> H(+) + ditrans,octacis-undecaprenyl phosphate + phosphate | intracellular | 3.6.1.27 | PAC1_11350 | -
UDPMurAc(oyl-L-Ala-D-gamma-Glu-L-Lys-D-Ala-D-Ala):undecaprenyl-phosphate phospho-N-acetylmuramoyl-pentapeptide-transferase | undecaprenyldiphosphonato-N-acetylmuramoyl-L-alanyl-D-gamma-glutamyl-L-lysyl-D-alanyl-D-alanine + UMP(2-) <=> UDP-N-acetyl-alpha-D-muramoyl-L-alanyl-gamma-D-glutamyl-L-lysyl-D-alanyl-D-alanine + ditrans,octacis-undecaprenyl phosphate | intracellular | 2.7.8.13 | PAC1_04075 | -
UDP-N-acetylmuramoyl-L-alanyl-gamma-D-glutamyl-meso-2,6-diaminopimeloyl-D-alanyl-D-alanine:undecaprenyl-phosphate phospho-N-acetylmuramoyl-pentapeptide-transferase | UDP-N-acetylmuramoyl-L-alanyl-D-glutamyl-6-carboxy-L-lysyl-D-alanyl-D-alanine + ditrans,octacis-undecaprenyl phosphate <=> N-acetylmuramoyl-L-alanyl-D-glutamyl-meso-2,6-diaminopimelyl-D-alanyl-D-alanine-diphosphoundecaprenol + UMP(2-) | intracellular | 2.7.8.13 | PAC1_04075 | -
UDP-N-acetyl-D-glucosamine:undecaprenyl-diphospho-N-acetylmuramoyl-L-alanyl-gamma-D-glutamyl-meso-2,6-diaminopimeloyl-D-alanyl-D-alanine 4-beta-N-acetylglucosaminlytransferase | H(+) + N-acetylmuramoyl-L-alanyl-D-glutamyl-meso-2,6-diaminopimelyl-D-alanyl-D-alanine-diphosphoundecaprenyl-N-acetylglucosamine + UDP <=> N-acetylmuramoyl-L-alanyl-D-glutamyl-meso-2,6-diaminopimelyl-D-alanyl-D-alanine-diphosphoundecaprenol + UDP-N-acetyl-alpha-D-glucosamine(2-) | intracellular | 2.4.1.227 | PAC1_04090 | -
Phosphoenolpyruvate:UDP-N-acetyl-D-glucosamine 1-carboxyvinyl-transferase | UDP-N-acetyl-alpha-D-glucosamine(2-) + phosphoenolpyruvate <=> UDP-N-acetyl-3-O-(1-carboxylatovinyl)-alpha-D-glucosamine + phosphate | intracellular | 2.5.1.7 | PAC1_06400 | -
UDP-N-acetyl-D-glucosamine:N-acetyl-alpha-D-muramyl(oyl-L-Ala-gamma-D-Glu-L-Lys-D-Ala-D-Ala)-diphosphoundecaprenol 4-beta-N-acetylglucosaminlytransferase | H(+) + undecaprenyldiphosphonato-N-acetyl-(N-acetylglucosaminyl)muramoyl-L-alanyl-gamma-D-glutamyl-L-lysyl-D-alanyl-D-alanine + UDP <=> undecaprenyldiphosphonato-N-acetylmuramoyl-L-alanyl-D-gamma-glutamyl-L-lysyl-D-alanyl-D-alanine + UDP-N-acetyl-alpha-D-glucosamine(2-) | intracellular | 2.4.1.227 | PAC1_04090 | -